One subsystem of 673.18 (emmamglass/ProbioticsAndWomensHealth), a genome-scale metabolic model of Grimontia hollisae: 4 reactions and 11 genes.
The model file names no subsystems; reactions are grouped by the subsystem or pathway that their identifiers have in BiGG, VMH, KEGG or MetaCyc, so a group may be only a fragment of its pathway.
Gene identifiers with a prefix, such as sar:SAR0971, appear to be sequence matches in KEGG and can belong to other species.

1. 4-Glutathionyl Cyclophosphamide Hydrolase, EC 2.5.1.18
   Aldophosphamide + GSH <=> 4-Glutathionyl cyclophosphamide + H2O  (cytosol)
   Genes: sar:SAR0971 or calh:IJ00_09070 or cmag:CBW24_00780 or bxe:Bxe_B1268 or hsi:BOX17_13615 or sjp:SJA_C1-19860

2. 2-phenyl-1,3-propanediol monocarbamate:NAD+ oxidoreductase, EC 1.1.1.1
   2-Phenyl-1,3-propanediol monocarbamate + NAD <=> 3-Carbamoyl-2-phenylpropionaldehyde + NADH + H+  (cytosol)
   Genes: ene:ENT_01630 or ncl:C5F47_08205 or pca:Pcar_2506 or gho:AL542_05950 or std:SPPN_10495

3. 4-hydroxy-5-phenyltetrahydro-1,3-oxazin-2-one:NAD+ oxidoreductase, EC 1.1.1.1
   4-Hydroxy-5-phenyltetrahydro-1,3-oxazin-2-one + NAD => 5-Phenyl-1,3-oxazinane-2,4-dione + NADH + H+  (cytosol)
   Genes: ene:ENT_01630 or ncl:C5F47_08205 or pca:Pcar_2506 or gho:AL542_05950 or std:SPPN_10495

4. alcophosphamide:NAD+ oxidoreductase, EC 1.1.1.1
   NADH + H+ + Aldophosphamide <=> Alcophosphamide + NAD  (cytosol)
   Genes: ene:ENT_01630 or ncl:C5F47_08205 or pca:Pcar_2506 or gho:AL542_05950 or std:SPPN_10495

Genes: sar:SAR0971, calh:IJ00_09070, cmag:CBW24_00780, bxe:Bxe_B1268, hsi:BOX17_13615, sjp:SJA_C1-19860, ene:ENT_01630, ncl:C5F47_08205, pca:Pcar_2506, gho:AL542_05950, std:SPPN_10495

Subsystem: Drug metabolism - cytochrome P450